sMtb_BiGG_Identifiers (Braden-Griebel/mycogeneexplorer): Cholesterol degradation
Organism: Mycobacterium tuberculosis H37Rv
32 reactions and 30 genes.
The model file names no subsystems; reactions are grouped by the subsystem or pathway that their identifiers have in BiGG, VMH, KEGG or MetaCyc, so a group may be only a fragment of its pathway.

1. MNXR19104
   Cholesterol + NAD+ → Cholest-4-en-3-one + H+ + NADH  (cytosol)
   Genes: Rv1106c

2. MNXR19061
   Cholest-4-en-3-one + H+ + NADH + Oxygen → H2O + 26-Hydroxycholest-4-en-3-one + NAD+  (cytosol)
   Genes: cyp142 [Rv3518c] or cyp125 [Rv3545c]

3. CYP2
   26-Hydroxycholest-4-en-3-one + NAD+ → H+ + NADH + 26-Oxocholest-4-en-3-one  (cytosol)
   Genes: cyp142 [Rv3518c] or cyp125 [Rv3545c]

4. CYP3
   H+ + NADH + Oxygen + 26-Oxocholest-4-en-3-one → 26-Carboxycholest-4-en-3-one + H2O + NAD+  (cytosol)
   Genes: cyp142 [Rv3518c] or cyp125 [Rv3545c]

5. MNXR86378
   ATP + 26-Carboxycholest-4-en-3-one + CoA → ADP + CoA-cholest-4-en-3-one C8 side chain + Orthophosphate  (cytosol)
   Genes: fadD17 [Rv3506] or fadD19 [Rv3515c]

6. MNXR87732
   CoA-cholest-4-en-3-one C8 side chain + FAD → CoA-24-ene-cholest-4-en-3-one C8 side chain + FADH2  (cytosol)
   Genes: fadE26 [Rv3504] or fadE27 [Rv3505]

7. ECHA191
   CoA-24-ene-cholest-4-en-3-one C8 side chain + H2O ⇌ CoA-24-hydroxy-cholest-4-en-3-one C8 side chain  (cytosol)
   Genes: echA19 [Rv3516] or Rv3538

8. FADB2
   CoA-24-hydroxy-cholest-4-en-3-one C8 side chain + NAD+ → H+ + NADH + CoA-24-one-cholest-4-en-3-one C8 side chain  (cytosol)
   Genes: Rv3502c

9. MNXR76950
   CoA + CoA-24-one-cholest-4-en-3-one C8 side chain → CoA-cholest-4-en-3-one C5 side chain + Propanoyl-CoA  (cytosol)
   Genes: fadA5 [Rv3546] or ltp3 [Rv3523]

10. MNXR87732
   CoA-cholest-4-en-3-one C5 side chain + FAD → CoA-22-ene-cholest-4-en-3-one C5 side chain + FADH2  (cytosol)
   Genes: fadE26 [Rv3504] or fadE27 [Rv3505]

11. ECHA192
   CoA-22-ene-cholest-4-en-3-one C5 side chain + H2O ⇌ CoA-22-hydroxy-cholest-4-en-3-one C5 side chain  (cytosol)
   Genes: echA19 [Rv3516] or Rv3538

12. FADB3
   CoA-22-hydroxy-cholest-4-en-3-one C5 side chain + NAD+ → H+ + NADH + CoA-22-one-cholest-4-en-3-one C5 side chain  (cytosol)
   Genes: Rv3502c

13. MNXR22325
   CoA + CoA-22-one-cholest-4-en-3-one C5 side chain → Acetyl-CoA + CoA-cholest-4-en-3-one C3 side chain  (cytosol)
   Genes: fadA5 [Rv3546] or ltp4 [Rv3522]

14. MNXR87738
   CoA-cholest-4-en-3-one C3 side chain + FAD → CoA-20-ene-cholest-4-en-3-one C5 side chain + FADH2  (cytosol)
   Genes: fadE28 [Rv3544c] and fadE29 [Rv3543c]

15. ECHA193
   CoA-20-ene-cholest-4-en-3-one C5 side chain + H2O ⇌ CoA-20-hydroxy-cholest-4-en-3-one C5 side chain  (cytosol)
   Genes: echA19 [Rv3516] or Rv3538

16. MNXR76960
   CoA-20-hydroxy-cholest-4-en-3-one C5 side chain → Androstenedione + Propanoyl-CoA  (cytosol)
   Genes: ltp2 [Rv3540c]

17. MNXR85993
   Androstenedione + NAD+ → Androsta-1,4-diene-3,17-dione + H+ + NADH  (cytosol)
   Genes: kstD [Rv3537]

18. R09860
   Androsta-1,4-diene-3,17-dione + H+ + NADH + Oxygen → 9alpha-Hydroxyandrosta-1,4-diene-3,17-dione + H2O + NAD+  (cytosol)
   Genes: kshA [Rv3526] and kshB [Rv3571]

19. MNXR19078
   9alpha-Hydroxyandrosta-1,4-diene-3,17-dione → Secophenol  (cytosol)

20. MNXR75761
   Secophenol + Reduced FMN + Oxygen → 3,4-Dihydroxy-9,10-secoandrosta-1,3,5(10)-triene-9,17-dione + FMN + H2O  (cytosol)
   Genes: hsaA [Rv3570c] and hsaB [Rv3567c]

21. R04597
   3,4-Dihydroxy-9,10-secoandrosta-1,3,5(10)-triene-9,17-dione + Oxygen → 9,10-disecoandrosta-1(10),2-dien-4-oate  (cytosol)
   Genes: hsaC [Rv3568c]

22. MNXR76953
   9,10-disecoandrosta-1(10),2-dien-4-oate + H2O → (2Z,4Z)-2-Hydroxyhexa-2,4-dienoic acid + 3-[(3aS,4S,7aS)-7a-Methyl-1,5-dioxo-octahydro-1H-inden-4-yl]propanoic acid  (cytosol)
   Genes: hsaD [Rv3569c]

23. R09960
   H2O + (2Z,4Z)-2-Hydroxyhexa-2,4-dienoic acid → 4-Hydroxy-2-oxohexanoic acid  (cytosol)
   Genes: hsaE [Rv3536c]

24. HIPA
   H+ + 3-[(3aS,4S,7aS)-7a-Methyl-1,5-dioxo-octahydro-1H-inden-4-yl]propanoic acid + NADH → 3-[(3aS,4S,7aS)-7a-Methyl-1-hydroxy-5-oxo-octahydro-1H-inden-4-yl]propanoic acid + NAD+  (cytosol)

25. IPDAB
   3-[(3aS,4S,7aS)-7a-Methyl-1-hydroxy-5-oxo-octahydro-1H-inden-4-yl]propanoic acid + ATP + CoA → 5-hydroxy-3-[(3aS,4S,5R,7aS)-7a-methyl-1,5-dioxo-octahydro-1H-inden-4-yl]propanoyl-CoA + AMP + Diphosphate  (cytosol)
   Genes: Rv3551 and Rv3552

26. MNXR87739
   5-hydroxy-3-[(3aS,4S,5R,7aS)-7a-methyl-1,5-dioxo-octahydro-1H-inden-4-yl]propanoyl-CoA + FAD → FADH2 + (2E)-3-[(3aS,4S,5R,7aS)-5-hydroxy-7a-methyl-1-oxo-octahydro-1H-inden-4-yl]prop-2-enoyl-CoA  (cytosol)
   Genes: fadE30 [Rv3560c]

27. MNXR84970
   H2O + H+ + (2E)-3-[(3aS,4S,5R,7aS)-5-hydroxy-7a-methyl-1-oxo-octahydro-1H-inden-4-yl]prop-2-enoyl-CoA → 3-[(3aS,4S,5R,7aS)-5-hydroxy-7a-methyl-1-oxo-octahydro-1H-inden-4-yl]-3-hydroxypropanoyl-CoA  (cytosol)
   Genes: echA20 [Rv3550]

28. MNXR22345
   3-[(3aS,4S,5R,7aS)-5-hydroxy-7a-methyl-1-oxo-octahydro-1H-inden-4-yl]-3-hydroxypropanoyl-CoA + NAD+ → H+ + 3-[(3aS,4S,5R,7aS)-5-hydroxy-7a-methyl-1-oxo-octahydro-1H-inden-4-yl]-3-oxopropanoyl-CoA + NADH  (cytosol)

29. HIAA
   H2O + 3-[(3aS,4S,5R,7aS)-5-hydroxy-7a-methyl-1-oxo-octahydro-1H-inden-4-yl]-3-oxopropanoyl-CoA → Acetyl-CoA + 3-[(3aS,4S,5R,7aS)-5-hydroxy-7a-methyl-1-oxo-octahydro-1H-indene-4-carboxylate  (cytosol)

30. MNXR22341
   ATP + CoA + 3-[(3aS,4S,7aS)-7a-Methyl-1,5-dioxo-octahydro-1H-inden-4-yl]propanoic acid → AMP + 3-[(3aS,4S,7aS)-7a-Methyl-1,5-dioxo-octahydro-1H-inden-4-yl]propanoyl-CoA; + Diphosphate  (cytosol)
   Genes: (Rv3551 and Rv3552) or fadD3 [Rv3561]

31. HIPB
   H+ + 3-[(3aS,4S,7aS)-7a-Methyl-1,5-dioxo-octahydro-1H-inden-4-yl]propanoyl-CoA; + NADH → 5-hydroxy-3-[(3aS,4S,5R,7aS)-7a-methyl-1,5-dioxo-octahydro-1H-inden-4-yl]propanoyl-CoA + NAD+  (cytosol)

32. MNXR6103
   Cholesterol + Oxygen → Cholest-4-en-3-one + Hydrogen peroxide  (cytosol)
   Genes: choD [Rv3409c]

Genes: echA20, Rv1106c, fadE28, fadE29, echA19, Rv3538, hsaA, hsaB, Rv3502c, hsaD, choD, hsaC, hsaE, Rv3551, Rv3552, kshA, kshB, cyp142, cyp125, fadE26, fadE27, fadE30, ltp2, fadD3, kstD, fadD17, fadD19, fadA5, ltp3, ltp4